Glutathione metabolism in Salmonella enterica subsp enterica serovar Newport str CVM 19443
Subsystem of AGORA2 Salmonella enterica subsp enterica serovar Newport str CVM 19443, a genome-scale metabolic model of Salmonella enterica subsp enterica serovar Newport str CVM 19443, version 2.01. It holds 13 reactions and 23 genes.

1. Alanyl Aminopeptidase (Cys-Gly), EC 3.4.11.1, 3.4.11.2, 3.4.11.23, 3.4.13.-, 3.4.13.18
   L-cysteinylglycine + H2O => L-cysteine + Glycine  (cytosol)
   Genes: (WP_001018214.1 or SEEN443_RS27500) or SEEN443_RS28780 or SEEN443_RS40425 or SEEN443_RS38745 or SEEN443_RS25580 or SEEN443_RS29960 or (SEEN443_RS25580 or SEEN443_RS28950)

2. Gamma-Glutamylcysteine Synthetase, EC 6.3.2.2
   ATP + L-cysteine + L-glutamate => ADP + gamma-L-Glutamyl-L-cysteine + H+ + phosphate  (cytosol)
   Genes: WP_000611821.1 or WP_001196909.1 or SEEN443_RS46270

3. Glutathione Synthetase, EC 6.3.2.3
   ATP + gamma-L-Glutamyl-L-cysteine + Glycine => ADP + Reduced glutathione + H+ + phosphate  (cytosol)
   Genes: WP_000593248.1 or SEEN443_RS43110

4. Glutathione: 15-HPETE oxidoreductase
   15(S)-HPETE(1-) + 2 Reduced glutathione <=> Oxidized glutathione + H2O + (15S)-15-Hydroxy-5,8,11-cis-13-trans-eicosatetraenoate  (cytosol)
   Genes: WP_001181572.1 or SEEN443_RS41285

5. glutathione disulfide reductase, EC 1.8.1.7
   2 Reduced glutathione + NADP+ <=> Oxidized glutathione + H+ + NADPH  (cytosol)
   Genes: SEEN443_RS39770

6. Glutathione Peroxidase, EC 1.11.1.9
   2 Reduced glutathione + Hydrogen peroxide => Oxidized glutathione + 2 H2O  (cytosol)
   Genes: (WP_001181572.1 or SEEN443_RS41285) or (WP_001181572.1 or SEEN443_RS41285)

7. Glutathione:poly(4-glutamyl-cysteinyl)glycine 4-glutamylcysteinyltransferase
   (gamma-Glutamylcysteine)n-glycine + Reduced glutathione <=> [Glu(-Cys)]n+1-Gly + Glycine  (cytosol)
   Genes: WP_000805094.1

8. (5-L-Glutamyl)-L-Amino-Acid 5-Glutamyltransferase (Cyclizing), EC 2.3.2.4
   gamma-L-Glutamyl-L-cysteine => 5-oxoprolinate + L-cysteine  (cytosol)
   Genes: WP_001219167.1

9. 5-Oxoproline Amidohydrolase (ATP-Hydrolysing) (Ir), EC 3.5.2.9
   5-oxoprolinate + ATP + 2 H2O => ADP + L-glutamate + H+ + phosphate  (cytosol)
   Genes: WP_000105552.1 or SEEN443_RS43025

10. (5-Glutamyl)-peptide:amino-acid 5-glutamyltransferase, EC 2.3.2.2
   L-3-Cyanoalanine + L-glutamate + H+ <=> gamma-Glutamyl-beta-cyanoalanine + H2O  (cytosol)
   Genes: SEEN443_RS39550

11. (5-Glutamyl)-peptide:amino-acid 5-glutamyltransferase, EC 2.3.2.2
   L-3-Cyanoalanine + L-glutamate + 2 H+ => gamma-Glutamyl-3-aminopropiononitrile + CO2 + H2O  (cytosol)
   Genes: SEEN443_RS39550

12. Gamma-glutamyltransferase, EC 2.3.2.2
   L-cysteinylglycine + L-glutamate => Reduced glutathione + H2O  (cytosol)
   Genes: SEEN443_RS39550

13. trypanothione:hydroperoxide oxidoreductase
   N1,N8-Bis(glutathionyl)spermidine + Hydroperoxide <=> H2O + ROH + Trypanothione disulfide  (cytosol)
   Genes: WP_000152297.1 or WP_001068686.1

Genes: SEEN443_RS39550, WP_001018214.1, SEEN443_RS27500, SEEN443_RS28780, SEEN443_RS40425, SEEN443_RS38745, SEEN443_RS25580, SEEN443_RS29960, SEEN443_RS28950, WP_000611821.1, WP_001196909.1, SEEN443_RS46270, WP_001181572.1, SEEN443_RS41285, SEEN443_RS39770, WP_000593248.1, SEEN443_RS43110, WP_000105552.1, SEEN443_RS43025, WP_000805094.1, WP_000152297.1, WP_001068686.1, WP_001219167.1